Gut microbiome atlas model msp_0107: Inositol phosphate metabolism
Organism: Anaerostipes hadrus 1 (metagenomic species pangenome msp_0107)
7 reactions.
The model file names no subsystems; reactions are grouped by the subsystem or pathway that their identifiers have in BiGG, VMH, KEGG or MetaCyc, so a group may be only a fragment of its pathway.

reaction | equation | compartment | EC | gene rule | PMID
rxn00882: myo-Inositol 4-phosphate phosphahydrolase | H2O + Inositol 4-phosphate => Phosphate + H+ + L-Inositol | cytosol | 3.1.3.25 | - | -
rxn02007: 2,4,6/3,5-Pentahydroxycyclohexanone hydro-lyase | 2-Inosose => H2O + DKDI | cytosol | 4.2.1.44 | - | -
rxn12147 | H2O + DKDI => H+ + 5-Deoxy glucuronic acid | cytosol | 3.7.1.-, 3.7.1.22 | - | -
rxn12146 | 5-Deoxy glucuronic acid <=> DKH | cytosol | 5.3.1.- | - | -
rxn03023: ATP:5-dehydro-2-deoxy-D-gluconate 6-phosphotransferase | ATP + 5-Dehydro-2-deoxy-D-gluconate => ADP + DKHP | cytosol | 2.7.1.92 | - | -
rxn06362: 1-Phosphatidyl-D-myo-inositol inositolphosphohydrolase | H2O + 1-Phosphatidyl-myo-inositol => Inositol 1-phosphate + 1,2-Diacyl-sn-glycerol | cytosol | 3.1.4.3, 4.6.1.13 | - | -
rxn00881: myo-Inositol 1-phosphate phosphahydrolase | H2O + Inositol 1-phosphate => Phosphate + H+ + L-Inositol | cytosol | 3.1.3.25 | - | -